Valine, Leucine, and Isoleucine Metabolism in Escherichia coli str. K-12 substr. MG1655
Subsystem of gly_ana (SBRG/MetPath), a genome-scale metabolic model of Escherichia coli str. K-12 substr. MG1655. It holds 16 reactions and 15 genes.

reaction | equation | compartment | EC | gene rule | PMID
DHAD1: Dihydroxy-acid dehydratase (2,3-dihydroxy-3-methylbutanoate) | (R)-2,3-Dihydroxy-3-methylbutanoate -> 3-Methyl-2-oxobutanoate + H2O | cytosol | 4.2.1.9 | ilvD | -
IPPS: 2-isopropylmalate synthase | 3-Methyl-2-oxobutanoate + Acetyl-CoA + H2O -> 3-Carboxy-3-hydroxy-4-methylpentanoate + CoA + H+ | cytosol | 2.3.3.13 | leuA | -
IPPMIb: 2-isopropylmalate hydratase | 2-Isopropylmaleate + H2O <-> 3-Carboxy-3-hydroxy-4-methylpentanoate | cytosol | 4.2.1.33 | leuD and leuC | -
VALTA: Valine transaminase | 2-Oxoglutarate + L-Valine <-> 3-Methyl-2-oxobutanoate + L-Glutamate | cytosol | 2.6.1.42, 2.6.1.6 | ilvE | -
VPAMTr: Valine-pyruvate aminotransferase | 3-Methyl-2-oxobutanoate + L-Alanine <-> Pyruvate + L-Valine | cytosol | 2.6.1.66 | avtA | -
ACHBS: 2-aceto-2-hydroxybutanoate synthase | 2-Oxobutanoate + H+ + Pyruvate -> (S)-2-Aceto-2-hydroxybutanoate + CO2 | cytosol | 2.2.1.6 | (ilvN and ilvB) or (ilvI and ilvH) | -
KARA2: Ketol-acid reductoisomerase (2-Acetolactate) | (S)-2-Aceto-2-hydroxybutanoate + H+ + NADPH <-> (R)-2,3-Dihydroxy-3-methylpentanoate + NADP+ | cytosol | 1.1.1.86 | ilvC | -
DHAD2: Dihydroxy-acid dehydratase (2,3-dihydroxy-3-methylpentanoate) | (R)-2,3-Dihydroxy-3-methylpentanoate -> (S)-3-Methyl-2-oxopentanoate + H2O | cytosol | 4.2.1.9 | ilvD | -
ILETA: Isoleucine transaminase | 2-Oxoglutarate + L-Isoleucine <-> (S)-3-Methyl-2-oxopentanoate + L-Glutamate | cytosol | 2.6.1.42 | ilvE | -
LEUTAi: Leucine transaminase (irreversible) | 4-Methyl-2-oxopentanoate + L-Glutamate -> 2-Oxoglutarate + L-Leucine | cytosol | 2.6.1.42, 2.6.1.6, 2.6.1.67 | ilvE or tyrB | -
ACLS: Acetolactate synthase | H+ + 2 Pyruvate -> (S)-2-Acetolactate + CO2 | cytosol | 2.2.1.6 | (ilvN and ilvB) or (ilvI and ilvH) | -
KARA1: Ketol-acid reductoisomerase (2,3-dihydroxy-3-methylbutanoate) | (R)-2,3-Dihydroxy-3-methylbutanoate + NADP+ <-> (S)-2-Acetolactate + H+ + NADPH | cytosol | 1.1.1.383, 1.1.1.86 | ilvC | -
IPMD: 3-isopropylmalate dehydrogenase | 3-Carboxy-2-hydroxy-4-methylpentanoate + NAD+ -> 3-Carboxy-4-methyl-2-oxopentanoate + H+ + NADH | cytosol | 1.1.1.85 | leuB | -
OMCDC: 2-Oxo-4-methyl-3-carboxypentanoate decarboxylation | 3-Carboxy-4-methyl-2-oxopentanoate + H+ -> 4-Methyl-2-oxopentanoate + CO2 | cytosol | 1.1.1.85 | none (spontaneous) | -
IPPMIa: 3-isopropylmalate dehydratase | 3-Carboxy-2-hydroxy-4-methylpentanoate <-> 2-Isopropylmaleate + H2O | cytosol | 4.2.1.33 | leuD and leuC | -
THRD_L: L-threonine deaminase | L-Threonine -> 2-Oxobutanoate + Ammonium | cytosol | 4.3.1.19 | tdcB or ilvA | -